Organism: Saccharomyces cerevisiae
Category: Metabolic

Description:
The biosynthesis of cardiolipin (CL) begins in the endoplasmic reticulum. Glycerone phosphate interacts with an NADPH resulting in the release of NADP and glycerol 3-phosphate. Glycerol 3-phosphate reacts with glycerol-3-phosphate O-acyltransferase resulting in the release of 1-acyl-sn-glycerol 3-phosphate (lysophosphatidic acid or LysoPA). The resulting compound reacts with an acyl-CoA via lysophosphatidate acyltransferase, resulting in the release of a phosphatidic acid (PA or 1,2-diacyl-sn-glycerol 3-phosphate). Phosphatidic acid is transported to the mitochondrial outer membrane. Once in, it gets transported into the mitochondrial inner membrane. The phosphatidic acid reacts with cytidine triphosphate through a phosphatidate cytidyltransferase resulting in the release of a CDP-diacylglycerol (CDP-DG). The resulting compound reacts with a glycerol 3-phosphate through a CDP-diacylglycerol-glycerol-3-phosphate 3-phosphatidyltransferase resulting in the release of cytidine monophosphate and phosphatidylglycerophosphate (PGP). PGP reacts with phosphatidylglycerophosphatase GEP4 resulting in the release of phosphatidylglycerol (PG). PG reacts with a CDP-DG through a cardiolipin synthase resulting in the release of CL and cytidine monophosphate. Cardiolipin remodelling begins with the removal of an acyl chain to form 1-monolysocardiolipin (1-MLCL) via the lipase Cld1p. This is followed by the enzyme Taz1p transferring an acyl chain from a phospholipid (e.g. phosphatidylcholine) to reform cardiolipin.

Steps:
1. Hydrogen Ion + Glycerone phosphate + NADPH => NADP + Glycerol 3-phosphate
2. (2E)-Hexadecenoyl-CoA + Glycerol 3-phosphate => Coenzyme A + 1-palmitoylglycerol 3-phosphate; catalyst: Glycerol-3-phosphate O-acyltransferase (GPT2, SCT1)
3. Palmityl-CoA + 1-palmitoylglycerol 3-phosphate => Coenzyme A + PA(16:1(11Z)/16:1(11Z)); catalyst: oleoyl-CoA: lysophosphatidate acyltransferase (LOA1, ALE1, TGL4, SLC1, TGL5)
4. Transport: PA(16:1(11Z)/16:1(11Z)) [Mitochondrial Outer Membrane] => PA(16:1(11Z)/16:1(11Z)) [Inner Membrane]; transporter: Ups1/Mdm35p heterodimer (UPS1, MDM35)
5. Transport: PA(16:1(11Z)/16:1(11Z)) [Endoplasmic Reticulum] => PA(16:1(11Z)/16:1(11Z)) [Mitochondrial Outer Membrane]; transporter: ERMES COMPLEX (MMM1, MDM12, MDM10, MDM34)
6. Cytidine triphosphate + Hydrogen Ion + PA(16:1(11Z)/16:1(11Z)) => CDP-DG(16:1(11Z)/16:1(11Z)) + Pyrophosphate; catalyst: Phosphatidate cytidylyltransferase (CDS1, TAM41); EC 2.7.7.41
7. CDP-DG(16:1(11Z)/16:1(11Z)) + Glycerol 3-phosphate => Cytidine monophosphate + Hydrogen Ion + PGP(16:1(11Z)/16:1(11Z)); catalyst: CDP-diacylglycerol--glycerol-3-phosphate 3-phosphatidyltransferase (PGS1); EC 2.7.8.5
8. Water + PGP(16:1(11Z)/16:1(11Z)) => PG(16:1(11Z)/16:1(11Z)) + Phosphate; catalyst: Phosphatidylglycerophosphatase GEP4, mitochondrial (GEP4); EC 3.1.3.27
9. PG(16:1(11Z)/16:1(11Z)) + CDP-DG(16:0/16:0) => Cytidine monophosphate + Hydrogen Ion + CL(16:1(11Z)/16:1(11Z)/18:1(9Z)/22:1(11Z)); catalyst: Cardiolipin synthase (CMP-forming) (CRD1); EC 2.7.8.41
10. CL(16:1(11Z)/16:1(11Z)/18:1(9Z)/22:1(11Z)) => CL(16:1(11Z)/16:1(11Z)/18:1(9Z)/22:1(11Z)) (the change is not specified)
11. CL(16:1(11Z)/16:1(11Z)/18:1(9Z)/22:1(11Z)) => 1-MLCL(0:0/16:0/16:0/16:0); catalyst: lipase Cldp1 (CENPK1137D_3078)
12. 1-MLCL(0:0/16:0/16:0/16:0) => 2-MLCL(16:0/16:0/16:0/0:0)
13. 2-MLCL(16:0/16:0/16:0/0:0) => 2-MLCL(16:0/16:0/16:0/0:0) (the change is not specified)
14. 2-MLCL(16:0/16:0/16:0/0:0) => CL(16:1(11Z)/16:1(11Z)/18:1(9Z)/22:1(11Z)); catalyst: transacylase Taz1p (CENPK1137D_1833)

Proteins:
Glycerol-3-phosphate O-acyltransferase 2 (GPT2, P36148); Glycerol-3-phosphate O-acyltransferase 1 (SCT1, P32784); acyl-CoA:lyso-phospholipid acyltransferase (ALE1, Q08548); Probable 1-acyl-sn-glycerol-3-phosphate acyltransferase (SLC1, P33333); Lipase 4 (TGL4, P36165); Lysophosphatidic acid:oleoyl-CoA acyltransferase 1 (LOA1, Q06508); Lipase 5 (TGL5, Q12043); CDP-diacylglycerol--glycerol-3-phosphate 3-phosphatidyltransferase (PGS1, P25578); Phosphatidate cytidylyltransferase, mitochondrial (TAM41, P53230); Phosphatidylglycerophosphatase GEP4, mitochondrial (GEP4, P38812); Protein UPS1, mitochondrial (UPS1, Q05776); Mitochondrial distribution and morphology protein 34 (MDM34, P53083); Phosphatidate cytidylyltransferase (CDS1, P38221); Mitochondrial distribution and morphology protein 35 (MDM35, O60200); Maintenance of mitochondrial morphology protein 1 (MMM1, P41800); Mitochondrial distribution and morphology protein 10 (MDM10, P18409); Mitochondrial distribution and morphology protein 12 (MDM12, Q92328); Cardiolipin synthase (CMP-forming) (CRD1, Q07560); lipase Cldp1 (CENPK1137D_3078, N1P9W4); transacylase Taz1p (CENPK1137D_1833, N1NWI7)

Metabolites:
(2E)-Hexadecenoyl-CoA; 1-MLCL(0:0/16:0/16:0/16:0); 1-palmitoylglycerol 3-phosphate; 2-MLCL(16:0/16:0/16:0/0:0); CDP-DG(16:0/16:0); CDP-DG(16:1(11Z)/16:1(11Z)); CL(16:1(11Z)/16:1(11Z)/18:1(9Z)/22:1(11Z)); Coenzyme A; Cytidine monophosphate; Cytidine triphosphate; Glycerol 3-phosphate; Glycerone phosphate; Hydrogen Ion; NADP; NADPH; PA(16:1(11Z)/16:1(11Z)); PG(16:1(11Z)/16:1(11Z)); PGP(16:1(11Z)/16:1(11Z)); Palmityl-CoA; Phosphate; Pyrophosphate; Water

References:
PMID 24184646

Pathway: Cardiolipin Biosynthesis CL(16:1(11Z)/16:1(11Z)/18:1(9Z)/22:1(11Z)) (SMP0011818, PW012676)